Vitamin B6 metabolism in Streptococcus agalactiae GB00893
Subsystem of AGORA2 Streptococcus agalactiae GB00893, a genome-scale metabolic model of Streptococcus agalactiae GB00893, version 2.01. It holds 7 reactions and 6 genes.

reaction | equation | compartment | EC | gene rule | PMID
E4PD: Erythrose 4-phosphate dehydrogenase | D-Erythrose 4-phosphate + H2O + NAD+ <-> 4-Phospho-D-erythronate + 2 H+ + NADH | cytosol | 1.2.1.72 | 1154939.3.1647.peg | -
PLPS: Pyridoxine biosynthesis glutamine amidotransferase | Glyceraldehyde 3-phosphate + L-glutamine + D-ribulose 5-phosphate(2-) -> L-glutamate + 3 H2O + H+ + phosphate + Pyridoxal 5-phosphate | cytosol | 2.4.2.- | - | -
OHPBAT: O-Phospho-4-hydroxy-L-threonine:2-oxoglutarate aminotransferase | L-glutamate + 2-Oxo-3-hydroxy-4-phosphobutanoate <-> 2-Oxoglutarate + O-Phospho-4-hydroxy-L-threonine | cytosol | 2.6.1.52 | 1154939.3.80.peg | -
4HTHRS: 4-Hydroxy-L-threonine synthase | H2O + O-Phospho-4-hydroxy-L-threonine -> 4-Hydroxy-L-threonine + phosphate | cytosol | 4.2.3.1 | SAG0348_RS114790 or WP_001029137.1 | -
PYDAMK: Pyridoxamine Kinase | ATP + Pyridoxamine -> ADP + H+ + Pyridoxamine 5-phosphate | cytosol | 2.7.1.35 | SAG0348_RS111500 or WP_001220328.1 | -
PYDXK: Pyridoxal Kinase | ATP + Pyridoxal -> ADP + H+ + Pyridoxal 5-phosphate | cytosol | 2.7.1.35 | SAG0348_RS111500 or WP_001220328.1 | -
PYDXNK: Pyridoxine Kinase | ATP + Pyridoxine -> ADP + H+ + Pyridoxine 5-phosphate | cytosol | 2.7.1.35 | SAG0348_RS111500 or WP_001220328.1 | -

Genes: SAG0348_RS114790, WP_001029137.1, 1154939.3.1647.peg, 1154939.3.80.peg, SAG0348_RS111500, WP_001220328.1